Phenylalanine, tyrosine and tryptophan biosynthesis in Pseudomonas aeruginosa PAO1
Subsystem of Pseudomonas aeruginosa PAO1 (ModelSEED/ProjectNotebooks), a genome-scale metabolic model of Pseudomonas aeruginosa PAO1. It holds 19 reactions and 27 genes.
The model file names no subsystems; reactions are grouped by the subsystem or pathway that their identifiers have in BiGG, VMH, KEGG or MetaCyc, so a group may be only a fragment of its pathway.

reaction | equation | compartment | EC | gene rule | PMID
rxn01740: Shikimate:NADP+ 5-oxidoreductase | Shikimate + NADP <-> 3-Dehydroshikimate + H+ + NADPH | cytosol | 1.1.1.25, 1.1.1.282 | peg_25 or peg_245 | -
rxn01739: ATP:shikimate 3-phosphotransferase | ATP + Shikimate <-> 3-phosphoshikimate + ADP | cytosol | 2.7.1.71 | peg_5036 | -
rxn02476: Phosphoenolpyruvate:3-phosphoshikimate | 3-phosphoshikimate + Phosphoenolpyruvate <-> 5-O--1-Carboxyvinyl-3-phosphoshikimate + H+ + Phosphate | cytosol | 2.5.1.19 | peg_3164 | -
rxn01255: 5-O-(1-Carboxyvinyl)-3-phosphoshikimate phosphate-lyase | 5-O--1-Carboxyvinyl-3-phosphoshikimate -> H+ + Chorismate + Phosphate | cytosol | 4.2.3.5 | peg_1682 | -
rxn00726: Chorismate pyruvate-lyase (amino-accepting) | NH3 + Chorismate -> Anthranilate + H2O + H+ + Pyruvate | cytosol | 4.1.3.27 | peg_650 or peg_1003 or peg_1002 or peg_610 | -
rxn00791: N-(5-Phospho-D-ribosyl)anthranilate:pyrophosphate | Anthranilate + PRPP -> N-5-phosphoribosyl-anthranilate + PPi | cytosol | 2.4.2.18 | peg_651 | -
rxn02508: N-(5-Phospho-beta-D-ribosyl)anthranilate ketol-isomerase | N-5-phosphoribosyl-anthranilate <-> 1-(2-carboxyphenylamino)-1-deoxyribulose 5-phosphate | cytosol | 5.3.1.24 | peg_3113 | -
rxn02507: 1-(2-Carboxyphenylamino)-1-deoxy-D-ribulose-5-phosphate | H+ + 1-(2-carboxyphenylamino)-1-deoxyribulose 5-phosphate -> H2O + Indoleglycerol phosphate + CO2 | cytosol | 4.1.1.48 | peg_652 | -
rxn01682: (1S,2R)-1-C-(indol-3-yl)glycerol 3-phosphate | Indoleglycerol phosphate <-> indol + Glyceraldehyde3-phosphate | cytosol | 4.1.2.8, 4.2.1.20 | peg_36 and peg_35 | -
rxn00474: L-Serine hydro-lyase (adding indoleglycerol-phosphate) | indol + L-Serine <-> L-Tryptophan + H2O | cytosol | 4.2.1.122, 4.2.1.20 | peg_36 and peg_35 | -
rxn00727: Chorismate pyruvate-lyase (amino-accepting) | L-Glutamine + Chorismate -> Anthranilate + H+ + L-Glutamate + Pyruvate | cytosol | 4.1.3.27 | peg_650 or peg_1003 or peg_1002 or peg_610 | -
rxn01256: Chorismate pyruvatemutase | Chorismate -> Prephenate | cytosol | 5.4.99.5 | peg_3166 or peg_5181 | -
rxn01000: Prephenate hydro-lyase (decarboxylating) | H+ + Prephenate -> H2O + Phenylpyruvate + CO2 | cytosol | 4.2.1.51, 4.2.1.91 | peg_3166 or peg_3475 | -
rxn01268: Prephenate:NAD+ oxidoreductase(decarboxylating) | NAD + Prephenate -> p-hydroxyphenylpyruvate + NADH + CO2 | cytosol | 1.3.1.12 | peg_3164 | -
rxn01269: Prephenate:NADP+ oxidoreductase(decarboxylating) | NADP + Prephenate -> p-hydroxyphenylpyruvate + NADPH + CO2 | cytosol | 1.3.1.13 | peg_3164 | -
rxn01270: L-Aspartate:2-oxoglutarate aminotransferase | Pretyrosine + Oxaloacetate <-> L-Aspartate + Prephenate | cytosol | 2.6.1.57, 2.6.1.78 | peg_3165 or peg_2531 | -
rxn01332: Phosphoenolpyruvate:D-erythrose-4-phosphate | Phosphoenolpyruvate + H2O + D-Erythrose4-phosphate -> DAHP + H+ + Phosphate | cytosol | 2.5.1.54, 4.1.2.15 | peg_1751 or peg_3166 or peg_4211 or peg_2943 or peg_2843 or peg_1902 | -
rxn02212: 2-Dehydro-3-deoxy-D-arabino-heptonate 7-phosphate phosphate-lyase | DAHP -> 5-Dehydroquinate + H+ + Phosphate | cytosol | 4.2.3.4 | peg_5035 | -
rxn02213: 3-Dehydroquinate hydro-lyase | 5-Dehydroquinate -> 3-Dehydroshikimate + H2O | cytosol | 4.2.1.10 | peg_4843 or peg_246 | -

Genes: peg_3166, peg_3475, peg_25, peg_245, peg_5036, peg_4843, peg_246, peg_5035, peg_36, peg_35, peg_1751, peg_4211, peg_2943, peg_2843, peg_1902, peg_650, peg_1003, peg_1002, peg_610, peg_651, peg_652, peg_3113, peg_3164, peg_5181, peg_1682, peg_3165, peg_2531